Nicotinate and nicotinamide metabolism - Paenibacillus sp. E222
KEGG pathway pezz00760
Organism: Paenibacillus sp. E222 (Prokaryotes > Bacteria > Bacilli > Paenibacillus)
Genes are placed on KEGG's reference pathway by orthology. The organism may not use every step.
Class: Metabolism > Metabolism of cofactors and vitamins

[NAD biosynthesis, aspartate => quinolinate => NAD (module M00115, complete in this genome)]
1) L-Aspartate => Iminoaspartate. L-Aspartate + Oxygen <=> Iminoaspartate + Hydrogen peroxide (R00481, EC 1.4.3.16). Catalysed by L-aspartate oxidase: nadB (HW560_05070).
2) Iminoaspartate => Quinolinate. Quinolinate + 2 H2O + Orthophosphate <=> Iminoaspartate + Glycerone phosphate (R04292, EC 2.5.1.72). Catalysed by quinolinate synthase: nadA (HW560_05075).
3) Quinolinate => Nicotinate D-ribonucleotide. Nicotinate D-ribonucleotide + Diphosphate + CO2 <=> Quinolinate + 5-Phospho-alpha-D-ribose 1-diphosphate (R03348, EC 2.4.2.19). Catalysed by nicotinate-nucleotide pyrophosphorylase (carboxylating): nadC (HW560_05065).
4) Nicotinate D-ribonucleotide <=> Deamino-NAD+. ATP + Nicotinate D-ribonucleotide <=> Diphosphate + Deamino-NAD+ (R03005, EC 2.7.7.18). Catalysed by nicotinate-nucleotide adenylyltransferase: HW560_14745.
5) Deamino-NAD+ => NAD+. ATP + Deamino-NAD+ + Ammonia <=> AMP + Diphosphate + NAD+ (R00189, EC 6.3.1.5). Catalysed by NAD+ synthase: nadE (HW560_02070).

[Further reactions]
  Nicotinate D-ribonucleotide <=> Nicotinate. Nicotinate D-ribonucleotide + Diphosphate + ADP + Orthophosphate <=> Nicotinate + 5-Phospho-alpha-D-ribose 1-diphosphate + ATP + H2O + H+ (R01724, EC 6.3.4.21). Catalysed by nicotinate phosphoribosyltransferase: HW560_26535.
  Nicotinate D-ribonucleotide => Nicotinate D-ribonucleoside. Nicotinate D-ribonucleotide + H2O <=> Nicotinate D-ribonucleoside + Orthophosphate (R03346, EC 3.1.3.5). Catalysed by 5'-nucleotidase: HW560_05820; 5'-nucleotidase / UDP-sugar diphosphatase: HW560_32205.
  Nicotinate D-ribonucleoside <=> Nicotinate. Nicotinate D-ribonucleoside + Orthophosphate <=> Nicotinate + alpha-D-Ribose 1-phosphate + H+ (R02295, EC 2.4.2.1). Catalysed by purine-nucleoside phosphorylase: HW560_13190, HW560_17110; purine-nucleoside phosphorylase: deoD (HW560_20480), deoD (HW560_22560).
  Nicotinamide D-ribonucleotide <=> NAD+. ATP + Nicotinamide D-ribonucleotide <=> Diphosphate + NAD+ (R00137, EC 2.7.7.18). Catalysed by nicotinate-nucleotide adenylyltransferase: HW560_14745.
  NAD+ => NADP+. ATP + NAD+ <=> ADP + NADP+ (R00104, EC 2.7.1.23). Catalysed by NAD+ kinase: HW560_10830.
  NAD+ => Nicotinamide. NAD+ + Histone N6-acetyl-L-lysine + H2O <=> Nicotinamide + Histone-L-lysine + O-Acetyl-ADP-ribose + H+ (R10633, EC 2.3.1.286). Catalysed by NAD-dependent protein deacetylase/lipoamidase: HW560_12675.
  NAD+ => Nicotinamide. NAD+ + Protein N6-acetyl-L-lysine + H2O <=> Nicotinamide + Protein lysine + O-Acetyl-ADP-ribose + H+ (R10634, EC 2.3.1.286). Catalysed by NAD-dependent protein deacetylase/lipoamidase: HW560_12675.
  Nicotinamide D-ribonucleotide => Nicotinamide-beta-riboside. Nicotinamide D-ribonucleotide + H2O <=> Nicotinamide-beta-riboside + Orthophosphate (R02323, EC 3.1.3.5). Catalysed by 5'-nucleotidase: HW560_05820; 5'-nucleotidase / UDP-sugar diphosphatase: HW560_32205.
  Nicotinamide-beta-riboside <=> Nicotinamide. Nicotinamide-beta-riboside + Orthophosphate <=> Nicotinamide + alpha-D-Ribose 1-phosphate (R02294, EC 2.4.2.1). Catalysed by purine-nucleoside phosphorylase: HW560_13190, HW560_17110; purine-nucleoside phosphorylase: deoD.

[Modules complete in this genome]
  NAD biosynthesis, aspartate => quinolinate => NAD (M00115)
